Path2Models BMID000000142589: Streptomycin biosynthesis
Organism: Streptococcus dysgalactiae subsp. equisimilis AC-2713
7 reactions and 7 genes.
The model assigns no subsystems; reactions are grouped by the KEGG pathway of their KEGG reaction, so a group may be only a fragment of its pathway. Arrows are two-way because the pipeline did not curate directions.

reaction | equation | compartment | EC | gene rule | PMID
MNXR2720_i: ATP:D-glucose 6-phosphotransferase | H(+) + beta-D-glucose 6-phosphate(2-) + ADP ⇌ ATP + D-glucopyranose | intracellular | 2.7.1.1, 2.7.1.2 | SDSE_1625 | -
MNXR3546_i: 1D-myo-Inositol 3-phosphate phosphohydrolase | H2O + 1D-myo-inositol 3-phosphate(2-) ⇌ myo-inositol + phosphate | intracellular | 3.1.3.25 | SDSE_1097 | -
MNXR19172_i: dTDP-6-deoxy-L-talose:NADP+ 4-oxidoreductase | H(+) + dTDP-4-dehydro-6-deoxy-L-mannose(2-) + NADPH ⇌ NADP(+) + dTDP-6-deoxy-beta-L-mannose | intracellular | 1.1.1.133, 1.1.1.134 | SDSE_0792 | -
MNXR20325_i: dTDP-4-dehydro-6-deoxy-D-glucose 3,5-epimerase | dTDP-4-dehydro-6-deoxy-L-mannose(2-) ⇌ dTDP-4-dehydro-6-deoxy-alpha-D-glucose | intracellular | 5.1.3.13 | SDSE_1251 | -
MNXR5009_i: dTDPglucose 4,6-hydro-lyase | H2O + dTDP-4-dehydro-6-deoxy-alpha-D-glucose ⇌ dTDP-alpha-D-glucose | intracellular | 4.2.1.46 | SDSE_1250 | -
MNXR31449_i: dTTP:alpha-D-glucose-1-phosphate thymidylyltransferase | H(+) + diphosphate(3-) + dTDP-alpha-D-glucose ⇌ H(+) + dTTP(3-) + alpha-D-glucose 1-phosphate(2-) | intracellular | 2.7.7.24, 2.7.7.33 | SDSE_1252 | -
MNXR53829_i: alpha-D-Glucose 1-phosphate 1,6-phosphomutase | beta-D-glucose 6-phosphate(2-) ⇌ alpha-D-glucose 1-phosphate(2-) | intracellular | 5.4.2.2, 5.4.2.5 | SDSE_1075 | -

Genes: SDSE_1625, SDSE_1097, SDSE_0792, SDSE_1251, SDSE_1250, SDSE_1252, SDSE_1075